Terpenoid backbone biosynthesis in Streptococcus pneumoniae GA19923
Subsystem of AGORA2 Streptococcus pneumoniae GA19923, a genome-scale metabolic model of Streptococcus pneumoniae GA19923, version 2.01. It holds 9 reactions and 1 gene.

1. 1-deoxy-D-xylulose 5-phosphate synthase, EC 4.1.3.37
   Glyceraldehyde 3-phosphate + H+ + Pyruvate -> CO2 + 1-deoxy-D-xylulose 5-phosphate  (cytosol)

2. 1-deoxy-D-xylulose reductoisomerase, EC 1.1.1.267
   1-deoxy-D-xylulose 5-phosphate + H+ + NADPH -> 2-C-methyl-D-erythritol 4-phosphate + NADP+  (cytosol)

3. 2-C-methyl-D-erythritol 4-phosphate cytidylyltransferase, EC 2.7.7.60
   2-C-methyl-D-erythritol 4-phosphate + CTP + H+ -> 4-(cytidine 5-diphospho)-2-C-methyl-D-erythritol + Diphosphate  (cytosol)
   Genes: CN68_RS07720

4. 4-(cytidine 5-diphospho)-2-C-methyl-D-erythritol kinase, EC 2.7.1.148
   4-(cytidine 5-diphospho)-2-C-methyl-D-erythritol + ATP -> 2-phospho-4-(cytidine 5-diphospho)-2-C-methyl-D-erythritol + ADP + H+  (cytosol)

5. 2-C-methyl-D-erythritol 2,4-cyclodiphosphate synthase, EC 4.6.1.12
   2-phospho-4-(cytidine 5-diphospho)-2-C-methyl-D-erythritol -> 2-C-methyl-D-erythritol 2,4-cyclodiphosphate + CMP  (cytosol)

6. 2C-methyl-D-erythritol 2,4 cyclodiphosphate dehydratase, EC 1.17.7.1
   2-C-methyl-D-erythritol 2,4-cyclodiphosphate + NADH -> 1-hydroxy-2-methyl-2-(E)-butenyl 4-diphosphate + H2O + NAD+  (cytosol)

7. 1-hydroxy-2-methyl-2-(E)-butenyl 4-diphosphate reductase (dmpp), EC 1.17.1.2
   1-hydroxy-2-methyl-2-(E)-butenyl 4-diphosphate + H+ + NADH -> Dimethylallyl diphosphate + H2O + NAD+  (cytosol)

8. prenyl transferase, EC 2.5.1.30
   Farnesyl diphosphate + 4 Isopentenyl diphosphate -> all-trans-Heptaprenyl diphosphate + 4 Diphosphate  (cytosol)

9. all-trans-Heptaprenyltransferase, EC 2.5.1.90
   all-trans-Heptaprenyl diphosphate + Isopentenyl diphosphate -> all-trans-Octaprenyl diphosphate + Diphosphate  (cytosol)